# Cardiolipin Biosynthesis CL(15:0/15:0/i-18:0/a-21:0) (SMP0278993)

Organism: Mus musculus
Category: Metabolite Pathway / Metabolic

## Description
Cardiolipin (CL) is an important component of the inner mitochondrial membrane where it constitutes about 20% of the total lipid composition. It is essential for the optimal function of numerous enzymes that are involved in mitochondrial energy metabolism (Wikipedia). Cardiolipin biosynthesis occurs mainly in the mitochondria, but there also exists an alternative synthesis route for CDP-diacylglycerol that takes place in the endoplasmic reticulum. This second route may supplement this pathway. All membrane-localized enzymes are coloured dark green in the image. First, dihydroxyacetone phosphate (or glycerone phosphate) from glycolysis is used by the cytosolic enzyme glycerol-3-phosphate dehydrogenase [NAD(+)] to synthesize sn-glycerol 3-phosphate. Second, the mitochondrial outer membrane enzyme glycerol-3-phosphate acyltransferase esterifies an acyl-group to the sn-1 position of sn-glycerol 3-phosphate to form 1-acyl-sn-glycerol 3-phosphate (lysophosphatidic acid or LPA). Third, the enzyme 1-acyl-sn-glycerol-3-phosphate acyltransferase converts LPA into phosphatidic acid (PA or 1,2-diacyl-sn-glycerol 3-phosphate) by esterifying an acyl-group to the sn-2 position of the glycerol backbone. PA is then transferred to the inner mitochondrial membrane to continue cardiolipin synthesis. Fourth, magnesium-dependent phosphatidate cytidylyltransferase catalyzes the conversion of PA into CDP-diacylglycerol. Fifth, CDP-diacylglycerol--glycerol-3-phosphate 3-phosphatidyltransferase synthesizes phosphatidylglycerophosphate (PGP). Sixth, phosphatidylglycerophosphatase and protein-tyrosine phosphatase dephosphorylates PGP to form phosphatidylglycerol (PG). Last, cardiolipin synthase catalyzes the synthesis of cardiolipin by transferring a phosphatidyl group from a second CDP-diacylglycerol to PG. It requires a divalent metal cation cofactor.

## Reactions among these elements
1. Dihydroxyacetone phosphate + NADH => Glycerol 3-phosphate + NAD; enzyme: Glycerol-3-phosphate dehydrogenase [NAD(+)], cytoplasmic (Gpd1)
2. CDP-DG(15:0/15:0) + Glycerol 3-phosphate => PGP(15:0/15:0) + Cytidine monophosphate; enzyme: CDP-diacylglycerol--glycerol-3-phosphate 3-phosphatidyltransferase, mitochondrial
3. Pentadecanoyl-CoA + Glycerol 3-phosphate => Coenzyme A + LysoPA(15:0/0:0); enzyme: Glycerol-3-phosphate acyltransferase (Gpam), glycerol-3-phosphate acyltransferase
4. LysoPA(15:0/0:0) + Pentadecanoyl-CoA => Coenzyme A + PA(15:0/15:0); enzyme: 1-Acyl-sn-glycerol-3-phosphate acyltransferase epsilon

## Proteins
Glycerol-3-phosphate dehydrogenase [NAD(+)], cytoplasmic (Gpd1, P13707); Glycerol-3-phosphate dehydrogenase [NAD(+)], cytoplasmic (Gpd1, Q5DTS5); 1-Acyl-sn-glycerol-3-phosphate acyltransferase epsilon (Agpat5, Q9D1E8); 1-acyl-sn-glycerol-3-phosphate acyltransferase epsilon (Agpat5, Q8CGN6); Phosphatidate cytidylyltransferase 2 (Cds2, Q99L43); Phosphatidate cytidylyltransferase 2 (Cds2, Q6NSU1); CDP-diacylglycerol--glycerol-3-phosphate 3-phosphatidyltransferase, mitochondrial (Pgs1, Q8BHF7); CDP-diacylglycerol--glycerol-3-phosphate 3-phosphatidyltransferase, mitochondrial (Pgs1, Q8R4R7); Phosphatidylglycerophosphatase and protein-tyrosine phosphatase 1 (Ptpmt1, Q66GT5); Phosphatidylglycerophosphatase and protein-tyrosine phosphatase 1 (Ptpmt1, Q9D622); Glycerol-3-phosphate acyltransferase; Cardiolipin synthase

## Genes in the diagram
Gpam, Crls1

## Metabolites
CDP-DG(15:0/15:0); CDP-DG(i-18:0/a-21:0); Coenzyme A; Cytidine monophosphate; Cytidine triphosphate; Dihydroxyacetone phosphate; Glycerol 3-phosphate; Hydrogen Ion; LysoPA(15:0/0:0); NAD; NADH; PA(15:0/15:0); Pentadecanoyl-CoA; PG(16:0/16:0); PGP(15:0/15:0); Phosphate; Pyrophosphate; Water

## References
PMID 3027100, PMID 3755721, PMID 3015943, PMID 1721057, PMID 16682971, PMID 16141072